EMBL GEMs Algibacter alginicilyticus HZ22: Transport, extracellular
Organism: Algibacter alginicilyticus HZ22
24 reactions and 13 genes.
The model file names no subsystems; reactions are grouped by the subsystem or pathway that their identifiers have in BiGG, VMH, KEGG or MetaCyc, so a group may be only a fragment of its pathway.

1. Acetaldehyde reversible transport
   Acetaldehyde [extracellular space] <=> Acetaldehyde [cytosol]
   Genes: none (spontaneous)

2. Alanine-Sodium symporter
   L-Alanine [extracellular space] + Sodium [extracellular space] => L-Alanine [cytosol] + Sodium [cytosol]
   Genes: WP_054725795.1

3. D arabinose reversible transport
   D Arabinose [extracellular space] <=> D Arabinose [cytosol]

4. Benzoate transport (diffusion)
   Benzoate [extracellular space] <=> Benzoate [cytosol]
   Genes: none (spontaneous)

5. Choline transport via proton symport
   Choline [extracellular space] + H+ [extracellular space] <=> Choline [cytosol] + H+ [cytosol]

6. CO2 transporter via diffusion
   CO2 [extracellular space] <=> CO2 [cytosol]
   Genes: none (spontaneous)

7. Deoxyadenosine transport in via proton symport
   Deoxyadenosine [extracellular space] + H+ [extracellular space] => Deoxyadenosine [cytosol] + H+ [cytosol]
   Genes: WP_098946202.1

8. Deoxycytidine transport in via proton symport
   Deoxycytidine [extracellular space] + H+ [extracellular space] => Deoxycytidine [cytosol] + H+ [cytosol]
   Genes: WP_098946202.1

9. Deoxyuridine transport in via proton symport
   Deoxyuridine [extracellular space] + H+ [extracellular space] => Deoxyuridine [cytosol] + H+ [cytosol]
   Genes: WP_098946202.1

10. L-fucose transport via proton symport
   L-Fucose [extracellular space] + H+ [extracellular space] <=> L-Fucose [cytosol] + H+ [cytosol]
   Genes: WP_054723946.1

11. D-glucose transport in via proton symport
   D-Glucose [extracellular space] + H+ [extracellular space] => D-Glucose [cytosol] + H+ [cytosol]
   Genes: WP_054724657.1

12. Glyceraldehyde facilitated diffusion
   D-Glyceraldehyde [extracellular space] <=> D-Glyceraldehyde [cytosol]

13. Glycolate transport via proton symport, reversible
   Glycolate [extracellular space] + H+ [extracellular space] <=> Glycolate [cytosol] + H+ [cytosol]

14. H2O transport via diffusion
   H2O [extracellular space] <=> H2O [cytosol]
   Genes: WP_054730013.1 (can also be spontaneous)

15. Potassium reversible transport  via proton symport
   H+ [extracellular space] + Potassium [extracellular space] => H+ [cytosol] + Potassium [cytosol]
   Genes: WP_054729771.1

16. Lactose transport via proton symport
   H+ [extracellular space] + Lactose [extracellular space] <=> H+ [cytosol] + Lactose [cytosol]

17. Sodium proton antiporter  HNA is 11
   Sodium [cytosol] + H+ [extracellular space] => H+ [cytosol] + Sodium [extracellular space]
   Genes: WP_054724437.1 or WP_054727861.1 or WP_054729149.1

18. Ammonia reversible transport
   Ammonium [extracellular space] <=> Ammonium [cytosol]
   Genes: WP_054727508.1 (can also be spontaneous)

19. O2 transport  diffusion
   O2 [extracellular space] <=> O2 [cytosol]
   Genes: none (spontaneous)

20. L proline reversible transport via proton symport
   H+ [extracellular space] + L-Proline [extracellular space] <=> H+ [cytosol] + L-Proline [cytosol]
   Genes: WP_054724671.1

21. SO4t4 2
   2 Sodium [extracellular space] + Sulfate [extracellular space] => 2 Sodium [cytosol] + Sulfate [cytosol]
   Genes: WP_054727684.1

22. Spermidine transport out via proton antiport
   Spermidine [cytosol] + H+ [extracellular space] => H+ [cytosol] + Spermidine [extracellular space]
   Genes: WP_054724501.1

23. Thiamine transport in via proton symport
   H+ [extracellular space] + Thiamin [extracellular space] => H+ [cytosol] + Thiamin [cytosol]

24. Uridine transport in via proton symport
   H+ [extracellular space] + Uridine [extracellular space] => H+ [cytosol] + Uridine [cytosol]
   Genes: WP_098946202.1